# Cardiolipin Biosynthesis CL(18:2(9Z,12Z)/18:2(9Z,12Z)/22:6(4Z,7Z,10Z,13Z,16Z,19Z)/18:0) (SMP0079642, PW080658)

Organism: Bos taurus
Category: Metabolic

## Summary
Cardiolipin (CL) is an important component of the inner mitochondrial membrane where it constitutes about 20% of the total lipid composition. It is essential for the optimal function of numerous enzymes that are involved in mitochondrial energy metabolism. (Wikipedia) Cardiolipin biosynthesis occurs mainly in the mitochondria, but there also exists an alternative synthesis route for CDP-diacylglycerol that takes place in the endoplasmic reticulum. This second route may supplement this pathway. All membrane-localized enzymes are coloured dark green in the image. First, dihydroxyacetone phosphate (or glycerone phosphate) from glycolysis is used by the cytosolic enzyme glycerol-3-phosphate dehydrogenase [NAD(+)] to synthesize sn-glycerol 3-phosphate. Second, the mitochondrial outer membrane enzyme glycerol-3-phosphate acyltransferase esterifies an acyl-group to the sn-1 position of sn-glycerol 3-phosphate to form 1-acyl-sn-glycerol 3-phosphate (lysophosphatidic acid or LPA). Third, the enzyme 1-acyl-sn-glycerol-3-phosphate acyltransferase converts LPA into phosphatidic acid (PA or 1,2-diacyl-sn-glycerol 3-phosphate) by esterifying an acyl-group to the sn-2 position of the glycerol backbone. PA is then transferred to the inner mitochondrial membrane to continue cardiolipin synthesis. Fourth, magnesium-dependent phosphatidate cytidylyltransferase catalyzes the conversion of PA into CDP-diacylglycerol. Fifth, CDP-diacylglycerol--glycerol-3-phosphate 3-phosphatidyltransferase synthesizes phosphatidylglycerophosphate (PGP). Sixth, phosphatidylglycerophosphatase and protein-tyrosine phosphatase dephosphorylates PGP to form phosphatidylglycerol (PG). Last, cardiolipin synthase catalyzes the synthesis of cardiolipin by transferring a phosphatidyl group from a second CDP-diacylglycerol to PG. It requires a divalent metal cation cofactor.

## Proteins
Glycerol-3-phosphate dehydrogenase [NAD(+)], cytoplasmic (GPD1, Q5EA88); Phosphatidate cytidylyltransferase 2 (CDS2, A0JNC1); Dihydroxyacetone phosphate acyltransferase (GNPAT, A4IF87); CDP-diacylglycerol--glycerol-3-phosphate 3-phosphatidyltransferase, mitochondrial (PGS1, Q2KJ28); CRLS1 protein (CRLS1, A5PJS7); Protein tyrosine phosphatase, mitochondrial 1 (PTPMT1, Q2NKZ7); 1-acyl-sn-glycerol-3-phosphate acyltransferase delta (AGPAT4, Q5E9R2)

## Metabolites
CDP-DG(18:2(9Z,12Z)/18:2(9Z,12Z)); CDP-DG(22:6(4Z,7Z,10Z,13Z,16Z,19Z)/18:0); CL(18:2(9Z,12Z)/18:2(9Z,12Z)/22:6(4Z,7Z,10Z,13Z,16Z,19Z)/18:0); Coenzyme A; Cytidine monophosphate; Cytidine triphosphate; Dihydroxyacetone phosphate; Glycerol 3-phosphate; Hydrogen Ion; LPA(18:2(9Z,12Z)/0:0); Linoleoyl-CoA; NAD; NADH; PA(18:2(9Z,12Z)/18:2(9Z,12Z)); PG(18:2(9Z,12Z)/18:2(9Z,12Z)); PGP(18:2(9Z,12Z)/18:2(9Z,12Z)); Phosphate; Pyrophosphate; Water

## Reactions
1. NADH + Dihydroxyacetone phosphate + Hydrogen Ion => NAD + Glycerol 3-phosphate; enzyme: Glycerol-3-phosphate dehydrogenase [NAD(+)], cytoplasmic (GPD1)
2. Linoleoyl-CoA + Glycerol 3-phosphate => Coenzyme A + LPA(18:2(9Z,12Z)/0:0); enzyme: Dihydroxyacetone phosphate acyltransferase (GNPAT)
3. Linoleoyl-CoA + LPA(18:2(9Z,12Z)/0:0) => Coenzyme A + PA(18:2(9Z,12Z)/18:2(9Z,12Z)); enzyme: 1-acyl-sn-glycerol-3-phosphate acyltransferase delta (AGPAT4)
4. Transport: PA(18:2(9Z,12Z)/18:2(9Z,12Z)) [Mitochondrial Outer Membrane] => PA(18:2(9Z,12Z)/18:2(9Z,12Z)) [Mitochondrial Inner Membrane]
5. Cytidine triphosphate + PA(18:2(9Z,12Z)/18:2(9Z,12Z)) => CDP-DG(18:2(9Z,12Z)/18:2(9Z,12Z)) + Pyrophosphate; enzyme: Phosphatidate cytidylyltransferase 2 (CDS2); EC 2.7.7.41
6. CDP-DG(18:2(9Z,12Z)/18:2(9Z,12Z)) + Glycerol 3-phosphate => Cytidine monophosphate + PGP(18:2(9Z,12Z)/18:2(9Z,12Z)); enzyme: CDP-diacylglycerol--glycerol-3-phosphate 3-phosphatidyltransferase, mitochondrial (PGS1); EC 2.7.8.5
7. Water + PGP(18:2(9Z,12Z)/18:2(9Z,12Z)) => Phosphate + PG(18:2(9Z,12Z)/18:2(9Z,12Z)); enzyme: Protein tyrosine phosphatase, mitochondrial 1 (PTPMT1)
8. PG(18:2(9Z,12Z)/18:2(9Z,12Z)) + CDP-DG(22:6(4Z,7Z,10Z,13Z,16Z,19Z)/18:0) => CL(18:2(9Z,12Z)/18:2(9Z,12Z)/22:6(4Z,7Z,10Z,13Z,16Z,19Z)/18:0) + Cytidine monophosphate; enzyme: CRLS1 protein (CRLS1)

## Linked pathways
Glycolysis via Dihydroxyacetone phosphate